One subsystem of YL2 (AGStecher/OMM12-Resource), a genome-scale metabolic model of Bifidobacterium animalis: 7 reactions and 3 genes.

- NAD + L-Lactate <-> Pyruvate + H+ + NADH in the cytosol. (S)-Lactate:NAD+ oxidoreductase (EC 1.1.1.27), encoded by QQQ89859_1. KEGG R00703; MetaNetX MNXR101040.
- L-Malate <-> H2O + Fumarate in the cytosol. (S)-malate hydro-lyase (fumarate-forming) (EC 4.2.1.2), encoded by QQQ90012_1. KEGG R01082; MetaNetX MNXR99705.
- Fumarate + Menaquinol 8 -> Succinate + Menaquinone 8 in the cytosol. fumarate reductase (EC 1.3.5.1), encoded by QQQ89984_1.
- Fumarate [cytosol] + mql7 [extracellular space] <-> Succinate [cytosol] + Menaquinone 7 [extracellular space]. succinate dehydrogenase (menaquinol 7:0 proton) (EC 1.3.5.1), encoded by QQQ89984_1.
- Fumarate + 2-Demethylmenaquinol 8 -> Succinate + 2-Demethylmenaquinone 8 in the cytosol. fumarate reductase (EC 1.3.5.1), encoded by QQQ89984_1.
- Fumarate [cytosol] + methymenaquinol 7 [extracellular space] -> Succinate [cytosol] + methylmenaquinone 7 [extracellular space]. succinate dehydrogenase (methylmenaquinol 7: 0proton) (EC 1.3.5.1), encoded by QQQ89984_1.
- NAD + 3-Mercaptolactate <-> H+ + NADH + Mercaptopyruvate in the cytosol. 3-Mercaptolactate:NAD+ oxidoreductase (EC 1.1.1.27), encoded by QQQ89859_1. KEGG R03104; MetaNetX MNXR107949.

Genes: QQQ89859_1, QQQ90012_1, QQQ89984_1

Subsystem: PWY-8086-GS